Metabolic pathways - Aspergillus niger (black aspergilli) (part 5 of 7)
KEGG pathway ang01100
Organism: Aspergillus niger (black aspergilli) (Eukaryotes > Fungi > Ascomycetes > Eurotiomycetes)
Genes are placed on KEGG's reference pathway by orthology. The organism may not use every step.
Only part of this genome's gene assignments is listed here.

Further reactions
  Glycine <=> L-Threonine. L-Threonine <=> Glycine + Acetaldehyde (R00751, EC 4.1.2.48). Catalysed by threonine aldolase: An02g13090, An07g00680, An15g03260.
  alpha-Aminopropiononitrile <=> Alanine. alpha-Aminopropiononitrile + 2 H2O <=> Alanine + Ammonia (R03542, EC 3.5.5.1). Catalysed by nitrilase: An06g01960, An18g01740.
  gamma-Amino-gamma-cyanobutanoate <=> Glutamate. gamma-Amino-gamma-cyanobutanoate + 2 H2O <=> Glutamate + Ammonia (R01887, EC 3.5.5.1). Catalysed by nitrilase: An06g01960, An18g01740.
  Pyruvate <=> (S)-Lactate. (S)-Lactate + 2 Ferricytochrome c <=> Pyruvate + 2 Ferrocytochrome c + 2 H+ (R00196, EC 1.1.2.3). Catalysed by L-lactate dehydrogenase (cytochrome): An04g02840, An04g08560, An11g03500, An12g06530, An14g02250.
  (S)-Lactate <=> Acetate. (S)-Lactate + Oxygen <=> Acetate + CO2 + H2O (R00319, EC 1.13.12.4). Catalysed by lactate 2-monooxygenase: An01g01880, An12g08270.
  Acetate <=> Acetyl-CoA. Acetyl-CoA + H2O <=> CoA + Acetate (R00227, EC 3.1.2.1). Catalysed by acetyl-CoA hydrolase: An16g07110.
  Acetate <=> Acetyl adenylate. ATP + Acetate <=> Diphosphate + Acetyl adenylate (R00316, EC 6.2.1.1). Catalysed by acetyl-CoA synthetase: An04g05620.
  Acetyl adenylate <=> Acetyl-CoA. Acetyl adenylate + CoA <=> AMP + Acetyl-CoA (R00236, EC 6.2.1.1). Catalysed by acetyl-CoA synthetase: An04g05620.
  Acetaldehyde <=> Acetate. Acetaldehyde + NAD+ + H2O <=> Acetate + NADH + H+ (R00710, EC 1.2.1.3). Catalysed by aldehyde dehydrogenase (NAD+): An04g03400, aldA, An08g10820, An10g00850, An18g04130.
  (R)-Lactate <=> Methylglyoxal. (R)-Lactate <=> Methylglyoxal + H2O (R09796, EC 4.2.1.130). Catalysed by D-lactate dehydratase: An11g08940.
  Pyruvate <=> (R)-Lactate. (R)-Lactate + 2 Ferricytochrome c <=> Pyruvate + 2 Ferrocytochrome c + 2 H+ (R00197, EC 1.1.2.4). Catalysed by D-lactate dehydrogenase (cytochrome): An11g09520, An12g00020, An12g06290.
  Pyruvate <=> Acetyl-CoA. Pyruvate + CoA + NAD+ <=> Acetyl-CoA + CO2 + NADH + H+ (R00209, EC 1.2.1.104). Catalysed by pyruvate dehydrogenase E1 component subunit alpha: An07g09530, An11g04550; pyruvate dehydrogenase E1 component subunit beta: An01g00100; dihydrolipoyl dehydrogenase: An07g06840.
  Pyruvate <=> (S)-Lactate. (S)-Lactate + NAD+ <=> Pyruvate + NADH + H+ (R00703, EC 1.1.1.27). Catalysed by L-lactate dehydrogenase: An04g08220.
  Pyruvate <=> (R)-Lactate. (R)-Lactate + NAD+ <=> Pyruvate + NADH + H+ (R00704, EC 1.1.1.28). Catalysed by D-lactate dehydrogenase: An01g09780.
  Pyruvate <=> L-Cysteine. L-Cysteine + H2O <=> Hydrogen sulfide + Pyruvate + Ammonia (R00782, EC 4.4.1.1, 4.4.1.13). Catalysed by cystathionine gamma-lyase: An16g08720; cysteine-S-conjugate beta-lyase: An14g00930.
  L-Cystine <=> Thiocysteine. L-Cystine + H2O <=> Pyruvate + Ammonia + Thiocysteine (R02408, EC 4.4.1.1, 4.4.1.13). Catalysed by cystathionine gamma-lyase: An16g08720; cysteine-S-conjugate beta-lyase: An14g00930.
  L-Cysteate <=> 3-Sulfopyruvate. L-Cysteate + 2-Oxoglutarate <=> 3-Sulfopyruvate + L-Glutamate (R02433, EC 2.6.1.1). Catalysed by aspartate aminotransferase, cytoplasmic: An09g02390, An12g07870, An16g05570; aspartate aminotransferase, mitochondrial: An04g06380.
  Pyruvate <=> Mercaptopyruvate. Mercaptopyruvate + Thioredoxin <=> Hydrogen sulfide + Pyruvate + Thioredoxin disulfide (R03105, EC 2.8.1.2). Catalysed by thiosulfate/3-mercaptopyruvate sulfurtransferase: An03g05910.
  3-Sulfinylpyruvate <=> 3-Sulfino-L-alanine. 3-Sulfino-L-alanine + 2-Oxoglutarate <=> 3-Sulfinylpyruvate + L-Glutamate (R02619, EC 2.6.1.1). Catalysed by aspartate aminotransferase, cytoplasmic: An09g02390, An12g07870, An16g05570; aspartate aminotransferase, mitochondrial: An04g06380.
  3-Sulfino-L-alanine <=> L-Cysteine. L-Cysteine + Oxygen <=> 3-Sulfino-L-alanine (R00893, EC 1.13.11.20). Catalysed by cysteine dioxygenase: An04g07230, An18g04410.
  3-Sulfino-L-alanine <=> Hypotaurine. 3-Sulfino-L-alanine <=> Hypotaurine + CO2 (R02466, EC 4.1.1.15). Catalysed by glutamate decarboxylase: An02g06860, An08g08840, An15g04770.
  Taurine <=> L-Cysteate. L-Cysteate <=> Taurine + CO2 (R01682, EC 4.1.1.15). Catalysed by glutamate decarboxylase: An02g06860, An08g08840, An15g04770.
  Pyruvate <=> (R)-Lactate. Pyruvate + (R)-2-Hydroxyglutarate <=> (R)-Lactate + 2-Oxoglutarate (R11593, EC 1.1.99.40). Catalysed by (R)-2-hydroxyglutarate---pyruvate transhydrogenase: An02g10670.
  Mercaptopyruvate <=> L-Cysteine. L-Cysteine + 2-Oxoglutarate <=> Mercaptopyruvate + Glutamate (R00896, EC 2.6.1.1). Catalysed by aspartate aminotransferase, cytoplasmic: An09g02390, An12g07870, An16g05570; aspartate aminotransferase, mitochondrial: An04g06380.
  Phosphoenolpyruvate <=> Pyruvate. Nucleoside triphosphate + Pyruvate <=> NDP + Phosphoenolpyruvate (R02320, EC 2.7.1.40). Catalysed by pyruvate kinase: pkiA.
  2-Oxoglutarate <=> Succinyl-CoA. 2-Oxoglutarate + CoA + NAD+ <=> Succinyl-CoA + CO2 + NADH + H+ (R08549, EC 1.2.1.105). Catalysed by 2-oxoglutarate dehydrogenase E1 component: An04g04750; dihydrolipoyl dehydrogenase: An07g06840; 2-oxoglutarate dehydrogenase E2 component (dihydrolipoamide succinyltransferase): An11g11280.
  trans,trans-Farnesyl diphosphate <=> Squalene. 2 trans,trans-Farnesyl diphosphate + NADPH + H+ <=> Squalene + 2 Diphosphate + NADP+ (R06223, EC 2.5.1.21). Catalysed by farnesyl-diphosphate farnesyltransferase: An02g11000, An12g01890.
  Lanosterol <=> 4,4-Dimethyl-5alpha-cholesta-8,14,24-trien-3beta-ol. Lanosterol + 6 Reduced ferredoxin + 6 H+ + 3 Oxygen <=> 4,4-Dimethyl-5alpha-cholesta-8,14,24-trien-3beta-ol + Formate + 6 Oxidized ferredoxin + 4 H2O (R12323, EC 1.14.15.36). Catalysed by sterol 14alpha-demethylase: An11g02230, An13g00090.
  Zymosterol <=> 5alpha-Cholesta-7,24-dien-3beta-ol (R04804, EC 5.3.3.5). Catalysed by cholestenol Delta-isomerase: An01g13260.
  2-Methylpropanoyl-CoA <=> 2-Methylprop-2-enoyl-CoA. 2-Methylpropanoyl-CoA + Acceptor <=> 2-Methylprop-2-enoyl-CoA + Reduced acceptor (R02661, EC 1.3.8.7). Catalysed by acyl-CoA dehydrogenase: An17g01150.
  2-Methylprop-2-enoyl-CoA <=> (S)-3-Hydroxyisobutyryl-CoA. 2-Methylprop-2-enoyl-CoA + H2O <=> (S)-3-Hydroxyisobutyryl-CoA (R04224, EC 4.2.1.17). Catalysed by enoyl-CoA hydratase: An02g02820.
  (S)-3-Hydroxyisobutyryl-CoA <=> (S)-3-Hydroxyisobutyrate. (S)-3-Hydroxyisobutyryl-CoA + H2O <=> CoA + (S)-3-Hydroxyisobutyrate (R05064, EC 3.1.2.4). Catalysed by 3-hydroxyisobutyryl-CoA hydrolase: An14g06290.
  (S)-3-Hydroxyisobutyrate <=> (S)-Methylmalonate semialdehyde. (S)-3-Hydroxyisobutyrate + NAD+ <=> (S)-Methylmalonate semialdehyde + NADH + H+ (R05066, EC 1.1.1.31). Catalysed by 3-hydroxyisobutyrate/3-hydroxypropionate dehydrogenase: An08g07890.
  (S)-Methylmalonate semialdehyde <=> Propanoyl-CoA. (S)-Methylmalonate semialdehyde + CoA + NAD+ <=> Propanoyl-CoA + CO2 + NADH + H+ (R00935, EC 1.2.1.27). Catalysed by malonate-semialdehyde dehydrogenase (acetylating) / methylmalonate-semialdehyde dehydrogenase: An01g08430, An12g09680.
  (S)-Methylmalonate semialdehyde <=> Methylmalonate. (S)-Methylmalonate semialdehyde + NAD+ + H2O <=> Methylmalonate + NADH + H+ (R03869, EC 1.2.1.3). Catalysed by aldehyde dehydrogenase (NAD+): An04g03400, aldA, An08g10820, An10g00850, An18g04130.
  (S)-Methylmalonate semialdehyde <=> L-3-Aminoisobutanoate. L-3-Aminoisobutanoate + 2-Oxoglutarate <=> (S)-Methylmalonate semialdehyde + L-Glutamate (R04188, EC 2.6.1.22). Catalysed by 4-aminobutyrate aminotransferase / (S)-3-amino-2-methylpropionate transaminase: An17g00910.
  2-Methylpropanoyl-CoA <=> [Dihydrolipoyllysine-residue (2-methylpropanoyl)transferase] S-(2-methylpropanoyl)dihydrolipoyllysine. 2-Methylpropanoyl-CoA + Enzyme N6-(dihydrolipoyl)lysine <=> CoA + [Dihydrolipoyllysine-residue (2-methylpropanoyl)transferase] S-(2-methylpropanoyl)dihydrolipoyllysine (R02662, EC 2.3.1.168). Catalysed by 2-oxoisovalerate dehydrogenase E2 component (dihydrolipoyl transacylase): An09g02710.
  (9Z,12Z,15Z)-Octadecatrienoic acid <=> Phosphatidylcholine. Phosphatidylcholine + H2O <=> 1-Acyl-sn-glycero-3-phosphocholine + (9Z,12Z,15Z)-Octadecatrienoic acid (R07859, EC 3.1.1.4). Catalysed by TAG lipase / steryl ester hydrolase / phospholipase A2 / LPA acyltransferase: An04g03220; cytosolic phospholipase A2: An02g04040.
  Phosphatidylcholine <=> Phosphatidate. Phosphatidylcholine + H2O <=> Phosphatidate + Choline (R01310, EC 3.1.4.4). Catalysed by phospholipase D1/2: An07g02240, An11g11010, An15g07040.
  2-Phenylacetamide <=> Phenylacetic acid. 2-Phenylacetamide + H2O <=> Phenylacetic acid + Ammonia (R02540, EC 3.5.1.4). Catalysed by amidase: An03g00410, An09g01020, An14g00670.
  L-Phenylalanine <=> 2-Phenylacetamide. L-Phenylalanine + Oxygen <=> 2-Phenylacetamide + CO2 (R00698, EC 1.11.1.21). Catalysed by catalase-peroxidase: An01g01830.
  Mandelonitrile <=> Prunasin. Prunasin + H2O <=> Mandelonitrile + D-Glucose (R02558, EC 3.2.1.21). Catalysed by beta-glucosidase: An03g03740, An11g06080; beta-glucosidase: An03g05330, An06g02040, An07g07630, An07g09760, An08g08240, An11g00200, An14g01770, An15g01890, An15g04800, An17g00300, An17g00520, bgl1 (An18g03570).
  Prunasin <=> Amygdalin. Prunasin + D-Glucose <=> Amygdalin + H2O (R02985, EC 3.2.1.21). Catalysed by beta-glucosidase: An03g03740, An11g06080; beta-glucosidase: An03g05330, An06g02040, An07g07630, An07g09760, An08g08240, An11g00200, An14g01770, An15g01890, An15g04800, An17g00300, An17g00520, bgl1.
  Caffeate <=> Caffeoyl-CoA. ATP + Caffeate + CoA <=> AMP + Diphosphate + Caffeoyl-CoA (R01943, EC 6.2.1.12). Catalysed by 4-coumarate--CoA ligase: An16g04830.
  Quercetin <=> Isoquercitrin. Isoquercitrin + H2O <=> Quercetin + beta-D-Glucose (R13065, EC 3.2.1.21). Catalysed by beta-glucosidase: An03g05330, An06g02040, An07g07630, An07g09760, An08g08240, An11g00200, An14g01770, An15g01890, An15g04800, An17g00300, An17g00520, bgl1.
  Ferulate <=> Feruloyl-CoA. ATP + Ferulate + CoA <=> AMP + Diphosphate + Feruloyl-CoA (R02194, EC 6.2.1.12). Catalysed by 4-coumarate--CoA ligase: An16g04830.
  Sinapate <=> Sinapoyl-CoA. ATP + Sinapate + CoA <=> AMP + Diphosphate + Sinapoyl-CoA (R02221, EC 6.2.1.12). Catalysed by 4-coumarate--CoA ligase: An16g04830.
  5-Hydroxyferulic acid <=> 5-Hydroxyferuloyl-CoA. 5-Hydroxyferulic acid + CoA + ATP <=> 5-Hydroxyferuloyl-CoA + AMP + Diphosphate (R06583, EC 6.2.1.12). Catalysed by 4-coumarate--CoA ligase: An16g04830.
  4-Coumaryl alcohol <=> p-Hydroxyphenyl lignin (R04007, EC 1.11.1.21). Catalysed by catalase-peroxidase: An01g01830.
  Coniferyl alcohol <=> Guaiacyl lignin (R02596, EC 1.11.1.21). Catalysed by catalase-peroxidase: An01g01830.
  Sinapyl alcohol <=> Syringyl lignin (R03919, EC 1.11.1.21). Catalysed by catalase-peroxidase: An01g01830.
  cis-Aconitate <=> Itaconate. cis-Aconitate <=> Itaconate + CO2 (R02243, EC 4.1.1.6). Catalysed by aconitate decarboxylase: An01g09950.
  Dihydrodemethylsterigmatocystin <=> Dihydrosterigmatocystin. S-Adenosyl-L-methionine + Dihydrodemethylsterigmatocystin <=> S-Adenosyl-L-homocysteine + Dihydrosterigmatocystin (R10403, EC 2.1.1.109). Catalysed by demethylsterigmatocystin 6-O-methyltransferase: An01g00880.
  D-Ribulose 5-phosphate <=> D-Ribulose. ATP + D-Ribulose <=> ADP + D-Ribulose 5-phosphate (R01526, EC 2.7.1.47). Catalysed by D-ribulokinase: An14g00160.
  GMP <=> GDP. GDP + H2O <=> GMP + Orthophosphate (R00328, EC 3.6.1.5). Catalysed by Golgi apyrase: An14g02370.
  GDP <=> GTP. GTP + H2O <=> GDP + Orthophosphate (R00335, EC 3.6.1.5). Catalysed by Golgi apyrase: An14g02370.
  GDP <=> GTP. GTP + Pyruvate <=> GDP + Phosphoenolpyruvate (R00430, EC 2.7.1.40). Catalysed by pyruvate kinase: pkiA.
  GTP <=> 3',5'-Cyclic GMP. GTP <=> 3',5'-Cyclic GMP + Diphosphate (R00434, EC 4.6.1.1). Catalysed by adenylate cyclase: An11g01520.
  1,7-Dimethylxanthine <=> 1,7-Dimethyluric acid. 1,7-Dimethylxanthine + Oxygen + H2O <=> 1,7-Dimethyluric acid + Hydrogen peroxide (R07977, EC 1.17.3.2). Catalysed by xanthine dehydrogenase/oxidase: An03g01530, An04g05440.
  Thiosulfate <=> Sulfite. Thiosulfate + Cyanide ion <=> Sulfite + Thiocyanate (R01931, EC 2.8.1.1). Catalysed by thiosulfate/3-mercaptopyruvate sulfurtransferase: An03g05910.
  Sulfate <=> Adenylyl sulfate. ADP + Sulfate <=> Orthophosphate + Adenylyl sulfate (R00530, EC 2.7.7.5). Catalysed by sulfate adenylyltransferase (ADP) / ATP adenylyltransferase: An16g07800.
  Adenylyl sulfate <=> P1,P4-Bis(5'-adenosyl)tetraphosphate. Adenylyl sulfate + ATP <=> Sulfate + P1,P4-Bis(5'-adenosyl)tetraphosphate (R01618, EC 2.7.7.53). Catalysed by sulfate adenylyltransferase (ADP) / ATP adenylyltransferase: An16g07800.
  ADP <=> AMP. ADP + H2O <=> AMP + Orthophosphate (R00122, EC 3.6.1.5). Catalysed by Golgi apyrase: An14g02370.
  AMP <=> Adenosine. ATP + Adenosine <=> ADP + AMP (R00185, EC 2.7.1.20). Catalysed by adenosine kinase: An17g01330.
  AMP <=> Adenine. AMP + Diphosphate <=> Adenine + 5-Phospho-alpha-D-ribose 1-diphosphate (R00190, EC 2.4.2.7). Catalysed by adenine phosphoribosyltransferase: An12g00320.
  P1,P4-Bis(5'-adenosyl)tetraphosphate <=> ADP. ADP + ATP <=> Orthophosphate + P1,P4-Bis(5'-adenosyl)tetraphosphate (R00126, EC 2.7.7.53). Catalysed by sulfate adenylyltransferase (ADP) / ATP adenylyltransferase: An16g07800.
  ATP <=> 3',5'-Cyclic AMP. ATP <=> 3',5'-Cyclic AMP + Diphosphate (R00089, EC 4.6.1.1). Catalysed by adenylate cyclase: An11g01520.
  dATP <=> dADP. dATP + Pyruvate <=> dADP + Phosphoenolpyruvate (R01138, EC 2.7.1.40). Catalysed by pyruvate kinase: pkiA.
  Deoxyadenosine <=> Deoxyinosine. Deoxyadenosine + H2O <=> Deoxyinosine + Ammonia (R02556, EC 3.5.4.4). Catalysed by adenosine deaminase: An16g02890; adenosine deaminase CECR1: An08g10280.
  1-(5'-Phosphoribosyl)-5-amino-4-imidazolecarboxamide <=> 5-Amino-4-imidazolecarboxyamide. 1-(5'-Phosphoribosyl)-5-amino-4-imidazolecarboxamide + Diphosphate <=> 5-Amino-4-imidazolecarboxyamide + 5-Phospho-alpha-D-ribose 1-diphosphate (R04378, EC 2.4.2.7). Catalysed by adenine phosphoribosyltransferase: An12g00320.
  3-Methyl-2-oxobutanoic acid <=> [Dihydrolipoyllysine-residue (2-methylpropanoyl)transferase] S-(2-methylpropanoyl)dihydrolipoyllysine. 3-Methyl-2-oxobutanoic acid + Enzyme N6-(lipoyl)lysine <=> [Dihydrolipoyllysine-residue (2-methylpropanoyl)transferase] S-(2-methylpropanoyl)dihydrolipoyllysine + CO2 (R01701, EC 1.2.4.4). Catalysed by 2-oxoisovalerate dehydrogenase E1 component subunit beta: An13g03150.
  2-Oxobutanoate <=> 2-(alpha-Hydroxypropyl)thiamine diphosphate. 2-Oxobutanoate + Thiamin diphosphate <=> 2-(alpha-Hydroxypropyl)thiamine diphosphate + CO2 (R10996, EC 1.2.4.4). Catalysed by 2-oxoisovalerate dehydrogenase E1 component subunit beta: An13g03150.
  2-(alpha-Hydroxypropyl)thiamine diphosphate <=> Enzyme N6-(S-propyldihydrolipoyl)lysine. 2-(alpha-Hydroxypropyl)thiamine diphosphate + Enzyme N6-(lipoyl)lysine <=> Enzyme N6-(S-propyldihydrolipoyl)lysine + Thiamin diphosphate (R10997, EC 1.2.4.4). Catalysed by 2-oxoisovalerate dehydrogenase E1 component subunit beta: An13g03150.
  (S)-3-Methyl-2-oxopentanoic acid <=> [Dihydrolipoyllysine-residue (2-methylpropanoyl)transferase] S-(2-methylbutanoyl)dihydrolipoyllysine. (S)-3-Methyl-2-oxopentanoic acid + Enzyme N6-(lipoyl)lysine <=> [Dihydrolipoyllysine-residue (2-methylpropanoyl)transferase] S-(2-methylbutanoyl)dihydrolipoyllysine + CO2 (R04225, EC 1.2.4.4). Catalysed by 2-oxoisovalerate dehydrogenase E1 component subunit beta: An13g03150.
  (S)-2-Methylbutanoyl-CoA <=> [Dihydrolipoyllysine-residue (2-methylpropanoyl)transferase] S-(2-methylbutanoyl)dihydrolipoyllysine. (S)-2-Methylbutanoyl-CoA + Enzyme N6-(dihydrolipoyl)lysine <=> CoA + [Dihydrolipoyllysine-residue (2-methylpropanoyl)transferase] S-(2-methylbutanoyl)dihydrolipoyllysine (R03174, EC 2.3.1.168). Catalysed by 2-oxoisovalerate dehydrogenase E2 component (dihydrolipoyl transacylase): An09g02710.
  D-Fructose <=> D-Fructose 6-phosphate. ATP + D-Fructose <=> ADP + D-Fructose 6-phosphate (R00760, EC 2.7.1.1). Catalysed by hexokinase: hxk, An06g00380, GlkA, An13g00510.
  D-Fructose 1-phosphate <=> Glycerone phosphate. D-Fructose 1-phosphate <=> Glycerone phosphate + D-Glyceraldehyde (R02568, EC 4.1.2.13). Catalysed by fructose-bisphosphate aldolase, class II: An02g07470, An05g02040, An14g04410, An16g00110.
  alpha-D-Glucose <=> beta-D-Glucose (R01602, EC 5.1.3.3). Catalysed by aldose 1-epimerase: An02g09090, An11g10890.
  beta-D-Glucose <=> beta-D-Glucose 6-phosphate. ATP + beta-D-Glucose <=> ADP + beta-D-Glucose 6-phosphate (R01600, EC 2.7.1.1). Catalysed by hexokinase: hxk, An06g00380, GlkA, An13g00510.
  alpha-D-Glucose <=> Dextrin. Dextrin + H2O <=> D-Glucose + Dextrin (R01791, EC 3.2.1.10, 3.2.1.3). Catalysed by glucoamylase: glaA (An03g06550); oligo-1,6-glucosidase: An13g03710.
  CTP <=> CMP. CTP + H2O <=> CMP + Diphosphate (R00515, EC 3.6.1.-). Catalysed by nucleoside triphosphate pyrophosphatase: An01g13940.
  Cytidine <=> Uridine. Cytidine + H2O <=> Uridine + Ammonia (R01878, EC 3.5.4.5). Catalysed by cytidine deaminase: An03g06870.
  Uridine <=> Uracil. Uridine + H2O <=> Uracil + D-Ribose (R01080, EC 3.2.2.3). Catalysed by uridine nucleosidase: An18g04340.
  Uracil <=> Cytosine. Cytosine + H2O <=> Uracil + Ammonia (R00974, EC 3.5.4.1). Catalysed by cytosine/creatinine deaminase: An01g04260.
  Uracil <=> Pseudouridine 5'-phosphate. Uracil + D-Ribose 5-phosphate <=> Pseudouridine 5'-phosphate + H2O (R01055, EC 4.2.1.70). Catalysed by pseudouridylate synthase / pseudouridine kinase: An02g14550.
  CMP <=> Cytidine. ATP + Cytidine <=> ADP + CMP (R00513, EC 2.7.1.48). Catalysed by uridine kinase: An11g09320.
  CMP <=> Cytidine. UTP + Cytidine <=> UDP + CMP (R00516). Catalysed by uridine kinase: An11g09320.
  CMP <=> Cytidine. GTP + Cytidine <=> GDP + CMP (R00517, EC 2.7.1.48). Catalysed by uridine kinase: An11g09320.
  CMP <=> Cytidine. dATP + Cytidine <=> dADP + CMP (R01548). Catalysed by uridine kinase: An11g09320.
  CMP <=> Cytidine. dGTP + Cytidine <=> dGDP + CMP (R02091). Catalysed by uridine kinase: An11g09320.
  CMP <=> Cytidine. dCTP + Cytidine <=> dCDP + CMP (R02371). Catalysed by uridine kinase: An11g09320.
  CMP <=> Cytidine. dUTP + Cytidine <=> dUDP + CMP (R02372). Catalysed by uridine kinase: An11g09320.
  CTP <=> CDP. CTP + H2O <=> CDP + Orthophosphate (R00569, EC 3.6.1.5). Catalysed by Golgi apyrase: An14g02370.
  CDP <=> CMP. ATP + CMP <=> ADP + CDP (R00512, EC 2.7.4.14). Catalysed by UMP-CMP kinase: An13g00440.
  CDP <=> CMP. CDP + H2O <=> CMP + Orthophosphate (R00514, EC 3.6.1.5). Catalysed by Golgi apyrase: An14g02370.
  UTP <=> UDP. UTP + H2O <=> UDP + Orthophosphate (R00159, EC 3.6.1.5). Catalysed by Golgi apyrase: An14g02370.
  dUDP <=> dUMP. ATP + dUMP <=> ADP + dUDP (R02098, EC 2.7.4.9). Catalysed by dTMP kinase: An09g05840.
  dUMP <=> dCMP. dCMP + H2O <=> dUMP + Ammonia (R01663, EC 3.5.4.12). Catalysed by dCMP deaminase: An02g14880.
  D-Proline <=> 1-Pyrroline-2-carboxylate. D-Proline + Oxygen <=> 1-Pyrroline-2-carboxylate + Hydrogen peroxide (R02894, EC 1.4.3.3). Catalysed by D-amino-acid oxidase: An01g02430, An06g02340, An14g05380.
  Cadaverine <=> 5-Aminopentanal. Cadaverine + H2O + Oxygen <=> 5-Aminopentanal + Ammonia + Hydrogen peroxide (R06740, EC 1.4.3.21). Catalysed by primary-amine oxidase: An02g10920, An03g00730, An07g06400, AO-I (An09g01550), An13g00710, An17g00010.
  (S)-2,3,4,5-Tetrahydropyridine-2-carboxylate <=> L-Pipecolate. L-Pipecolate + Oxygen <=> (S)-2,3,4,5-Tetrahydropyridine-2-carboxylate + Hydrogen peroxide (R02204, EC 1.5.3.7). Catalysed by sarcosine oxidase / L-pipecolate oxidase: An02g08980, An04g09820, An07g05010, An07g05900, An08g01300, An12g05570, An16g03950.
  D-Serine <=> Pyruvate. D-Serine <=> Pyruvate + Ammonia (R00221, EC 4.3.1.18). Catalysed by D-serine ammonia-lyase: An14g01470, An14g01500.
  L-Serine <=> Dehydroalanine. L-Serine <=> Dehydroalanine + H2O (R00590, EC 4.3.1.17). Catalysed by L-serine/L-threonine ammonia-lyase: An04g02220.
  L-Serine <=> L-Cysteine. L-Serine + Hydrogen sulfide <=> L-Cysteine + H2O (R00891, EC 4.2.1.22). Catalysed by cystathionine beta-synthase: An05g00160.
  L-Serine <=> 5,10-Methylenetetrahydromethanopterin. L-Serine + 5,6,7,8-Tetrahydromethanopterin <=> 5,10-Methylenetetrahydromethanopterin + Glycine + H2O (R09099, EC 2.1.2.1). Catalysed by glycine hydroxymethyltransferase: An05g00410, An16g02970.
  UDP-N-acetyl-alpha-D-glucosamine <=> Chitin. UDP-N-acetyl-alpha-D-glucosamine + Chitin <=> UDP + Chitin (R02335, EC 2.4.1.16). Catalysed by chitin synthase: An02g02340, An02g02360, An03g06360, An07g05570, An08g05290, An09g02290, An09g04010, An12g10380, An14g00660.
  Chitin <=> N-Acetyl-D-glucosamine. Chitin + H2O <=> N-Acetyl-D-glucosamine + Chitin (R01206, EC 3.2.1.14). Catalysed by chitinase: An01g05360, An02g07020, An04g04670, An08g09030, An09g05920, An15g00840.
  Chitosan <=> D-Glucosaminide. Chitosan + H2O <=> D-Glucosaminide + Chitosan (R02833, EC 3.2.1.132). Catalysed by chitosanase: An03g05260, An04g04530.
  Chitin <=> Chitobiose. Chitin + H2O <=> Chitobiose + Chitin (R02334, EC 3.2.1.14). Catalysed by chitinase: An01g05360, An02g07020, An04g04670, An08g09030, An09g05920, An15g00840.
  Chitobiose <=> N-Acetyl-D-glucosamine. Chitobiose + H2O <=> 2 N-Acetyl-D-glucosamine (R00022, EC 3.2.1.52). Catalysed by beta-N-acetylhexosaminidase: An02g07590, An16g09090; hexosaminidase: An01g01920, An03g02960, An09g02240.
  Uroporphyrinogen I <=> Coproporphyrinogen I. Uroporphyrinogen I <=> Coproporphyrinogen I + 4 CO2 (R04972, EC 4.1.1.37). Catalysed by uroporphyrinogen decarboxylase: An01g04250.
  alpha-D-Ribose 1-phosphate <=> D-Ribose 5-phosphate (R01057, EC 5.4.2.2). Catalysed by phosphoglucomutase: An02g07650, An07g06780.
  UMP <=> UTP. UTP + H2O <=> UMP + Diphosphate (R00662, EC 3.6.1.-). Catalysed by nucleoside triphosphate pyrophosphatase: An01g13940.
  UMP <=> Uracil. UMP + Diphosphate <=> Uracil + 5-Phospho-alpha-D-ribose 1-diphosphate (R00966, EC 2.4.2.9). Catalysed by uracil phosphoribosyltransferase: An12g09660, An12g09670, furA (An15g06580), An17g02370.
  UMP <=> Uridine. UTP + Uridine <=> UDP + UMP (R00967). Catalysed by uridine kinase: An11g09320.
  UMP <=> Uridine. GTP + Uridine <=> GDP + UMP (R00968, EC 2.7.1.48). Catalysed by uridine kinase: An11g09320.
  UMP <=> Uridine. ITP + Uridine <=> IDP + UMP (R00970). Catalysed by uridine kinase: An11g09320.
  UMP <=> Uridine. dGTP + Uridine <=> dGDP + UMP (R01880). Catalysed by uridine kinase: An11g09320.
  UMP <=> Uridine. dTTP + Uridine <=> dTDP + UMP (R02097). Catalysed by uridine kinase: An11g09320.
  UMP <=> Uridine. dCTP + Uridine <=> dCDP + UMP (R02327). Catalysed by uridine kinase: An11g09320.
  UMP <=> Uridine. dUTP + Uridine <=> dUDP + UMP (R02332). Catalysed by uridine kinase: An11g09320.
  Riboflavin <=> FMN. FMN + H2O <=> Riboflavin + Orthophosphate (R00548, EC 3.1.3.2). Catalysed by acid phosphatase: An01g10750, An03g05930, An04g02600, An14g01550.
  1-Phosphatidyl-D-myo-inositol <=> Inositol 1-phosphate. 1-Phosphatidyl-D-myo-inositol + H2O <=> Inositol 1-phosphate + 1,2-Diacyl-sn-glycerol (R03332, EC 3.1.4.11, 3.1.4.3, 4.6.1.13). Catalysed by phospholipase C: An01g11130, An01g14940, An13g03600; 1-phosphatidylinositol phosphodiesterase: An01g07280; phosphatidylinositol phospholipase C, delta: An08g06320.
  Inositol 1-phosphate <=> myo-Inositol. Inositol 1-phosphate + H2O <=> myo-Inositol + Orthophosphate (R01185, EC 3.1.3.25). Catalysed by myo-inositol-1(or 4)-monophosphatase: An03g03700.
  myo-Inositol <=> 2,4,6/3,5-Pentahydroxycyclohexanone. myo-Inositol + NAD+ <=> 2,4,6/3,5-Pentahydroxycyclohexanone + NADH + H+ (R01183, EC 1.1.1.18). Catalysed by myo-inositol 2-dehydrogenase / D-chiro-inositol 1-dehydrogenase: An04g09480, An07g01710, An09g01970, An16g04750.
  myo-Inositol + CDP-diacylglycerol <=> 1-Phosphatidyl-D-myo-inositol. CDP-diacylglycerol + myo-Inositol <=> CMP + 1-Phosphatidyl-D-myo-inositol (R01802, EC 2.7.8.11). Catalysed by CDP-diacylglycerol--inositol 3-phosphatidyltransferase: An01g14140.
  1-Phosphatidyl-D-myo-inositol <=> 1-Phosphatidyl-1D-myo-inositol 3-phosphate. ATP + 1-Phosphatidyl-D-myo-inositol <=> ADP + 1-Phosphatidyl-1D-myo-inositol 3-phosphate (R03362, EC 2.7.1.137). Catalysed by phosphatidylinositol 3-kinase: An07g04820.
  1-Phosphatidyl-D-myo-inositol <=> 1-Phosphatidyl-1D-myo-inositol 4-phosphate. 1-Phosphatidyl-1D-myo-inositol 4-phosphate + H2O <=> 1-Phosphatidyl-D-myo-inositol + Orthophosphate (R11680, EC 3.1.3.-). Catalysed by phosphatidylinositol 4-phosphatase: An04g02480.
  1-Phosphatidyl-1D-myo-inositol 4-phosphate <=> 1-Phosphatidyl-D-myo-inositol 4,5-bisphosphate. 1-Phosphatidyl-D-myo-inositol 4,5-bisphosphate + H2O <=> 1-Phosphatidyl-1D-myo-inositol 4-phosphate + Orthophosphate (R04404, EC 3.1.3.36). Catalysed by inositol polyphosphate 5-phosphatase INPP5B/F: An03g03860; synaptojanin: An13g00020.
  4-Hydroxybenzoate <=> Benzoate. Benzoate + [Reduced NADPH---hemoprotein reductase] + Oxygen <=> 4-Hydroxybenzoate + [Oxidized NADPH---hemoprotein reductase] + H2O (R01295, EC 1.14.14.92). Catalysed by benzoate 4-monooxygenase: bphA (An09g03500).
  2-Polyprenyl-6-methoxyphenol <=> 2-Polyprenyl-6-methoxy-1,4-benzoquinone. 2-Polyprenyl-6-methoxyphenol + Oxygen <=> 2-Polyprenyl-6-methoxy-1,4-benzoquinone + H2O (R08773, EC 1.14.13.-). Catalysed by 4-hydroxy-3-polyprenylbenzoate 5-hydroxylase / 2-methoxy-6-polyprenylphenol 4-hydroxylase: An01g08500.
  Sucrose <=> D-Glucose + D-Fructose. Sucrose + H2O <=> D-Fructose + D-Glucose (R00801, EC 3.2.1.10, 3.2.1.20, 3.2.1.26). Catalysed by oligo-1,6-glucosidase: An13g03710; alpha-glucosidase: An01g10930, An02g13240, aglU (An04g06920); beta-fructofuranosidase: suc1 (An08g11070), An15g00320.
  alpha,alpha-Trehalose <=> D-Glucose. alpha,alpha-Trehalose + H2O <=> 2 D-Glucose (R00010, EC 3.2.1.28). Catalysed by alpha,alpha-trehalase: An01g09290.
  UDP-glucose <=> alpha,alpha'-Trehalose 6-phosphate. UDP-glucose + alpha-D-Glucose 6-phosphate <=> UDP + alpha,alpha'-Trehalose 6-phosphate (R02737, EC 2.4.1.15). Catalysed by trehalose 6-phosphate synthase: tpsB (An07g08710), tpsA (An08g10510), An14g02180; trehalose 6-phosphate synthase/phosphatase: An11g10990.
  alpha,alpha'-Trehalose 6-phosphate <=> alpha,alpha-Trehalose. alpha,alpha'-Trehalose 6-phosphate + H2O <=> alpha,alpha-Trehalose + Orthophosphate (R02778, EC 3.1.3.12). Catalysed by trehalose 6-phosphate synthase/phosphatase: An11g10990.
  Cellulose <=> Cellobiose. Cellulose + H2O <=> Cellulose + Cellobiose (R02886, EC 3.2.1.91). Catalysed by cellulose 1,4-beta-cellobiosidase: cbhB (An01g11660), cbhA (An07g09330); cellulose 1,4-beta-cellobiosidase: An08g01760, An12g02220.
  Cellobiose <=> D-Glucose. Cellobiose + H2O <=> 2 D-Glucose (R00306, EC 3.2.1.21). Catalysed by beta-glucosidase: An03g03740, An11g06080; beta-glucosidase: An03g05330, An06g02040, An07g07630, An07g09760, An08g08240, An11g00200, An14g01770, An15g01890, An15g04800, An17g00300, An17g00520, bgl1.
  Cellulose <=> Cellodextrin. Cellulose + H2O <=> Cellulose + Cellodextrin (R11307, EC 3.2.1.4). Catalysed by endoglucanase: An01g11670, eglB (An07g08950), An16g06800.
  Cellodextrin <=> Cellobiose. Cellodextrin + (n-2) H2O <=> (n-2) D-Glucose + Cellobiose (R02887, EC 3.2.1.21). Catalysed by beta-glucosidase: An03g03740, An11g06080; beta-glucosidase: An03g05330, An06g02040, An07g07630, An07g09760, An08g08240, An11g00200, An14g01770, An15g01890, An15g04800, An17g00300, An17g00520, bgl1.
  Cellodextrin <=> Cellobiose (R11308, EC 3.2.1.4, 3.2.1.91). Catalysed by endoglucanase: An01g11670, eglB, An16g06800; cellulose 1,4-beta-cellobiosidase: cbhB, cbhA; cellulose 1,4-beta-cellobiosidase: An08g01760, An12g02220.
  UDP-glucose <=> 1,3-beta-D-Glucan. UDP-glucose + 1,3-beta-D-Glucan <=> UDP + 1,3-beta-D-Glucan (R03118, EC 2.4.1.34). Catalysed by 1,3-beta-glucan synthase: An06g01550.
  1,3-beta-D-Glucan <=> D-Glucose. 1,3-beta-D-Glucan + H2O <=> D-Glucose + 1,3-beta-D-Glucan (R00308, EC 3.2.1.39, 3.2.1.58). Catalysed by glucan endo-1,3-beta-D-glucosidase: An03g05290; glucan 1,3-beta-glucosidase: An01g12450, An08g03580, An11g07660, An18g04100.
  beta-D-Glucoside <=> D-Glucose. beta-D-Glucoside + H2O <=> D-Glucose + ROH (R03527, EC 3.2.1.21). Catalysed by beta-glucosidase: An03g03740, An11g06080; beta-glucosidase: An03g05330, An06g02040, An07g07630, An07g09760, An08g08240, An11g00200, An14g01770, An15g01890, An15g04800, An17g00300, An17g00520, bgl1.
  D-Glucuronolactone <=> D-Glucarate. D-Glucuronolactone + NAD+ + 2 H2O <=> D-Glucarate + NADH + H+ (R02957, EC 1.2.1.3). Catalysed by aldehyde dehydrogenase (NAD+): An04g03400, aldA, An08g10820, An10g00850, An18g04130.
  L-Xylulose <=> L-Arabitol. L-Arabitol + NAD+ <=> L-Xylulose + NADH + H+ (R01903, EC 1.1.1.12). Catalysed by L-arabinitol 4-dehydrogenase: An01g10920, An03g05190, An14g03510, An16g01710.
  L-Arabitol <=> L-Arabinose. L-Arabitol + NAD+ <=> L-Arabinose + NADH + H+ (R01758, EC 1.1.1.-). Catalysed by L-arabinose reductase: An01g14880, An04g02670, An16g01720.
  Indole-3-acetaldehyde <=> Indole-3-acetate. Indole-3-acetaldehyde + NAD+ + H2O <=> Indole-3-acetate + NADH + H+ (R02678, EC 1.2.1.3). Catalysed by aldehyde dehydrogenase (NAD+): An04g03400, aldA, An08g10820, An10g00850, An18g04130.
  (Indol-3-yl)acetamide <=> Indole-3-acetate. (Indol-3-yl)acetamide + H2O <=> Indole-3-acetate + Ammonia (R03096, EC 3.5.1.4). Catalysed by amidase: An03g00410, An09g01020, An14g00670.
  3-Indoleacetonitrile <=> Indole-3-acetate. 3-Indoleacetonitrile + 2 H2O <=> Indole-3-acetate + Ammonia (R03093, EC 3.5.5.1). Catalysed by nitrilase: An06g01960, An18g01740.
  L-Formylkynurenine <=> Formylanthranilate. L-Formylkynurenine + H2O <=> Formylanthranilate + L-Alanine (R03936, EC 3.7.1.3). Catalysed by kynureninase: An04g07200.
  Anthranilate <=> L-Kynurenine. L-Kynurenine + H2O <=> Anthranilate + L-Alanine (R00987, EC 3.7.1.3). Catalysed by kynureninase: An04g07200.
